C_reinhardtii_iCre1355_auto (ankueken/network_reduction_by_balanced_complexes): Cofactor recycling
Organism: Chlamydomonas reinhardtii
6 reactions and 11 genes.

1. ferrocytochrome c recycle, chloroplast
   Ferricytochrome c => Ferrocytochrome c  (chloroplast)
   Genes: Cre16.g670950.t1.2 or Cre16.g651050.t1.2

2. ferrocytochrome c recycle, chloroplast
   Ferrocytochrome c => Ferricytochrome c  (chloroplast)
   Genes: Cre16.g670950.t1.2 or Cre16.g651050.t1.2

3. ferrocytochrome b5 recycle, cytosol
   Ferricytochrome b5 => Ferrocytochrome b5  (cytosol)
   Genes: Cre16.g659350.t1.2 or Cre16.g659300.t1.1 or (Cre13.g574800.t1.2 or Cre13.g574800.t2.1) or Cre13.g586550.t1.2 or Cre16.g659250.t1.2

4. ferrocytochrome b5 recycle, cytosol
   Ferrocytochrome b5 => Ferricytochrome b5  (cytosol)
   Genes: Cre16.g659350.t1.2 or Cre16.g659300.t1.1 or (Cre13.g574800.t1.2 or Cre13.g574800.t2.1) or Cre13.g586550.t1.2 or Cre16.g659250.t1.2

5. electron transfer flavoprotein
   Electron transfer flavoprotein oxidized + FADH2 => Electron transfer flavoprotein reduced + FAD  (mitochondria)
   Genes: Cre16.g687950.t1.2 and Cre12.g554953.t1.1

6. Electron transfer flavoprotein-ubiquinone oxidoreductase
   Electron transfer flavoprotein reduced + Ubiquinone => Electron transfer flavoprotein oxidized + Ubiquinol  (mitochondria)
   Genes: Cre02.g094300.t1.2

Genes: Cre16.g670950.t1.2, Cre16.g651050.t1.2, Cre16.g659350.t1.2, Cre16.g659300.t1.1, Cre13.g574800.t1.2, Cre13.g574800.t2.1, Cre13.g586550.t1.2, Cre16.g659250.t1.2, Cre16.g687950.t1.2, Cre12.g554953.t1.1, Cre02.g094300.t1.2